Tyrosine metabolism in Clostridium sp. BNL1100
Subsystem of Path2Models BMID000000140403, a genome-scale metabolic model of Clostridium sp. BNL1100. It holds 15 reactions and 16 genes.
The model assigns no subsystems; reactions are grouped by the KEGG pathway of their KEGG reaction, so a group may be only a fragment of its pathway. Arrows are two-way because the pipeline did not curate directions.

- H2O + dioxygen + L-Normetanephrine ⇌ NH4(+) + 3-methoxy-4-hydroxyphenylglycolaldehyde + hydrogen peroxide in the intracellular. L-Normetanephrine:oxygen oxidoreductase (deaminating) (copper-containing) (EC 1.4.3.4), encoded by Clo1100_2102 or MetaCyc_GJVM_2100_MONOMER.
- H(+) + H2O + dioxygen + Metanephrine ⇌ H(+) + 3-methoxy-4-hydroxyphenylglycolaldehyde + hydrogen peroxide + methylammonium in the intracellular. L-Metanephrine:oxygen oxidoreductase (deaminating) (flavin-containing) (EC 1.4.3.4), encoded by Clo1100_2102 or MetaCyc_GJVM_2100_MONOMER.
- 2 H(+) + NADH(2-) + vanillylmandelate ⇌ 3-methoxy-4-hydroxyphenylglycolaldehyde + H2O + NAD(+) in the intracellular. 3-Methoxy-4-hydroxyphenylglycolaldehyde:NAD+ oxidoreductase (EC 1.2.1.3, 1.2.1.5), encoded by MetaCyc_GJVM_595_MONOMER.
- 3,4-dihydroxyphenylethyleneglycol + NAD(+) ⇌ H(+) + NADH(2-) + 3,4-dihydroxymandelaldehyde in the intracellular. 3,4-dihydroxyphenylethyleneglycol:NAD+ oxidoreductase (EC 1.1.1.1), encoded by Clo1100_2971 or Clo1100_3852 or Clo1100_4002 or MetaCyc_GJVM_2827_MONOMER or MetaCyc_GJVM_3008_MONOMER or MetaCyc_GJVM_3183_MONOMER or MetaCyc_GJVM_3847_MONOMER or MetaCyc_GJVM_3848_MONOMER or MetaCyc_GJVM_3915_MONOMER or MetaCyc_GJVM_3998_MONOMER.
- H(+) + H2O + dioxygen + noradrenaline ⇌ H(+) + NH4(+) + 3,4-dihydroxymandelaldehyde + hydrogen peroxide in the intracellular. 4-[(1R)-2-Amino-1-hydroxyethyl]-1,2-benzenediol:oxygen oxidoreductase(deaminating)(flavin-containing) (EC 1.4.3.4), encoded by Clo1100_2102 or MetaCyc_GJVM_2100_MONOMER.
- H2O + R-adrenaline + dioxygen ⇌ 3,4-dihydroxymandelaldehyde + hydrogen peroxide + methylammonium in the intracellular. 4-[(1R)-1-Hydroxy-2-(methylamino)ethyl]-1,2-benzenediol:oxygen oxidoreductase(deaminating)(flavin-containing) (EC 1.4.3.4), encoded by Clo1100_2102 or MetaCyc_GJVM_2100_MONOMER.
- H(+) + H(+) + NADH(2-) + 3,4-dihydroxymandelate ⇌ 3,4-dihydroxymandelaldehyde + H2O + NAD(+) in the intracellular. 3,4-Dihydroxymandelaldehyde:NAD+ oxidoreductase (EC 1.2.1.3, 1.2.1.5), encoded by MetaCyc_GJVM_595_MONOMER.
- 2 H(+) + NADH(2-) + (3,4-dihydroxyphenyl)acetate ⇌ 3,4-dihydroxyphenylacetaldehyde + H2O + NAD(+) in the intracellular. 3,4-Dihydroxyphenylacetaldehyde:NAD+ oxidoreductase (EC 1.2.1.29, 1.2.1.3, 1.2.1.5), encoded by MetaCyc_GJVM_595_MONOMER.
- H2O + dopamine + dioxygen ⇌ 3,4-dihydroxyphenylacetaldehyde + NH4(+) + hydrogen peroxide in the intracellular. 4-(2-Aminoethyl)-1,2-benzenediol:oxygen oxidoreductase(deaminating)(flavin-containing) (EC 1.4.3.21, 1.4.3.4, 1.4.3.6, 1.4.9.2), encoded by Clo1100_2102 or MetaCyc_GJVM_2100_MONOMER.
- H2O + 3-methoxytyramine + dioxygen ⇌ NH4(+) + hydrogen peroxide + (4-hydroxy-3-methoxyphenyl)acetaldehyde in the intracellular. 3-Methoxytyramine:oxygen oxidoreductase (deaminating) (copper-containing) (EC 1.4.3.4), encoded by Clo1100_2102.
- H2O + dioxygen + tyramine ⇌ NH4(+) + hydrogen peroxide + (4-hydroxyphenyl)acetaldehyde in the intracellular. Tyramine:oxygen oxidoreductase(deaminating)(flavin-containing) (EC 1.4.3.21, 1.4.3.22, 1.4.3.4, 1.4.3.6, 1.4.9.2), encoded by Clo1100_2102.
- H(+) + NADH(2-) + (4-hydroxyphenyl)acetaldehyde ⇌ 2-(4-hydroxyphenyl)ethanol + NAD(+) in the intracellular. 4-Hydroxyphenylethanol:NAD+ oxidoreductase (EC 1.1.1.1, 1.1.1.90), encoded by MetaCyc_GJVM_2827_MONOMER or MetaCyc_GJVM_3008_MONOMER or MetaCyc_GJVM_3183_MONOMER or MetaCyc_GJVM_3847_MONOMER or MetaCyc_GJVM_3848_MONOMER or MetaCyc_GJVM_3915_MONOMER or MetaCyc_GJVM_3998_MONOMER.
- H(+) + H2O + dioxygen + L-tyrosine zwitterion ⇌ H(+) + NH4(+) + 3-(4-hydroxyphenyl)pyruvate + hydrogen peroxide in the intracellular. L-Tyrosine:oxygen oxidoreductase (deaminating) (EC 1.4.3.2), encoded by Clo1100_0411 or Clo1100_2310.
- 2-oxoglutarate + L-tyrosine zwitterion ⇌ 3-(4-hydroxyphenyl)pyruvate + L-glutamate in the intracellular. L-tyrosine:2-oxoglutarate aminotransferase (EC 2.6.1.1, 2.6.1.5, 2.6.1.57, 2.6.1.9), encoded by Clo1100_2310 or Clo1100_0411 or MetaCyc_GJVM_2213_MONOMER.
- pyruvate + L-tyrosine zwitterion ⇌ 3-(4-hydroxyphenyl)pyruvate + L-alanine zwitterion in the intracellular. L-tyrosine:pyruvate aminotransferase (EC 2.6.1.58), encoded by Clo1100_0411 or Clo1100_2310.

Genes: Clo1100_2102, MetaCyc_GJVM_2100_MONOMER, Clo1100_2971, Clo1100_3852, Clo1100_4002, MetaCyc_GJVM_2827_MONOMER, MetaCyc_GJVM_3008_MONOMER, MetaCyc_GJVM_3183_MONOMER, MetaCyc_GJVM_3847_MONOMER, MetaCyc_GJVM_3848_MONOMER, MetaCyc_GJVM_3915_MONOMER, MetaCyc_GJVM_3998_MONOMER, Clo1100_2310, Clo1100_0411, MetaCyc_GJVM_2213_MONOMER, MetaCyc_GJVM_595_MONOMER